One subsystem of bin91.mdl (vicru93/Community-scale-metabolic-modelling-in-AD), a genome-scale metabolic model of an organism or community that the file does not name: 59 reactions and 45 genes.
The model file names no subsystems; reactions are grouped by the subsystem or pathway that their identifiers have in BiGG, VMH, KEGG or MetaCyc, so a group may be only a fragment of its pathway.

1. ATP:CMP phosphotransferase, EC 2.7.4.14, 2.7.4.25
   ATP + CMP + H+ <=> ADP + CDP  (cytosol)
   Genes: bin91.fa_assembly.RAST.CDS.2245_mRNA and bin91.fa_assembly.RAST.CDS.2245

2. ATP:CDP phosphotransferase, EC 2.7.4.6
   ATP + CDP <=> ADP + CTP  (cytosol)
   Genes: bin91.fa_assembly.RAST.CDS.2189_mRNA and bin91.fa_assembly.RAST.CDS.2189

3. 2'-Deoxyuridine 5'-triphosphate:oxydized-thioredoxin 2'-oxidoreductase, EC 1.17.4.2
   CTP + trdrd => H2O + dCTP + trdox  (cytosol)
   Genes: bin91.fa_assembly.RAST.CDS.138 and bin91.fa_assembly.RAST.CDS.138_mRNA

4. ATP:dCDP phosphotransferase, EC 2.7.4.6
   ATP + dCDP <=> ADP + dCTP  (cytosol)
   Genes: bin91.fa_assembly.RAST.CDS.2189_mRNA and bin91.fa_assembly.RAST.CDS.2189

5. dCTP:cytidine 5'-phosphotransferase, EC 2.7.1.48
   dCTP + Cytidine <=> CMP + H+ + dCDP  (cytosol)
   Genes: (bin91.fa_assembly.RAST.CDS.441_mRNA and bin91.fa_assembly.RAST.CDS.441) or (bin91.fa_assembly.RAST.CDS.2194_mRNA and bin91.fa_assembly.RAST.CDS.2194)

6. ATP:dCMP phosphotransferase, EC 2.7.4.14, 2.7.4.25
   ATP + H+ + dCMP <=> ADP + dCDP  (cytosol)
   Genes: bin91.fa_assembly.RAST.CDS.2245_mRNA and bin91.fa_assembly.RAST.CDS.2245

7. dCTP:uridine 5'-phosphotransferase, EC 2.7.1.48
   Uridine + dCTP <=> H+ + UMP + dCDP  (cytosol)
   Genes: (bin91.fa_assembly.RAST.CDS.441_mRNA and bin91.fa_assembly.RAST.CDS.441) or (bin91.fa_assembly.RAST.CDS.2194_mRNA and bin91.fa_assembly.RAST.CDS.2194)

8. dATP:uridine 5'-phosphotransferase, EC 2.7.1.48
   dATP + Uridine <=> H+ + UMP + dADP  (cytosol)
   Genes: (bin91.fa_assembly.RAST.CDS.441_mRNA and bin91.fa_assembly.RAST.CDS.441) or (bin91.fa_assembly.RAST.CDS.2194_mRNA and bin91.fa_assembly.RAST.CDS.2194)

9. Uridine 5'-monophosphate phosphohydrolase, EC 3.1.3.5
   H2O + UMP => Phosphate + Uridine  (cytosol)
   Genes: (bin91.fa_assembly.RAST.CDS.2216 and bin91.fa_assembly.RAST.CDS.2087_mRNA and bin91.fa_assembly.RAST.CDS.2087 and bin91.fa_assembly.RAST.CDS.2216_mRNA) or (bin91.fa_assembly.RAST.CDS.204_mRNA and bin91.fa_assembly.RAST.CDS.204)

10. dTTP:uridine 5'-phosphotransferase, EC 2.7.1.48
   Uridine + TTP => H+ + UMP + dTDP  (cytosol)
   Genes: (bin91.fa_assembly.RAST.CDS.441_mRNA and bin91.fa_assembly.RAST.CDS.441) or (bin91.fa_assembly.RAST.CDS.2194_mRNA and bin91.fa_assembly.RAST.CDS.2194)

11. dGTP:uridine 5'-phosphotransferase, EC 2.7.1.48
   dGTP + Uridine <=> H+ + UMP + dGDP  (cytosol)
   Genes: (bin91.fa_assembly.RAST.CDS.441_mRNA and bin91.fa_assembly.RAST.CDS.441) or (bin91.fa_assembly.RAST.CDS.2194_mRNA and bin91.fa_assembly.RAST.CDS.2194)

12. ATP:UMP phosphotransferase, EC 2.7.4.14, 2.7.4.22, 2.7.4.4
   ATP + H+ + UMP <=> ADP + UDP  (cytosol)
   Genes: bin91.fa_assembly.RAST.CDS.494

13. dUTP:uridine 5'-phosphotransferase, EC 2.7.1.48
   Uridine + dUTP <=> H+ + UMP + dUDP  (cytosol)
   Genes: (bin91.fa_assembly.RAST.CDS.441_mRNA and bin91.fa_assembly.RAST.CDS.441) or (bin91.fa_assembly.RAST.CDS.2194_mRNA and bin91.fa_assembly.RAST.CDS.2194)

14. ITP:uridine 5'-phosphotransferase, EC 2.7.1.48
   ITP + Uridine <=> H+ + IDP + UMP  (cytosol)
   Genes: bin91.fa_assembly.RAST.CDS.441_mRNA and bin91.fa_assembly.RAST.CDS.441

15. ITP:cytidine 5'-phosphotransferase, EC 2.7.1.48
   ITP + Cytidine <=> CMP + H+ + IDP  (cytosol)
   Genes: bin91.fa_assembly.RAST.CDS.441_mRNA and bin91.fa_assembly.RAST.CDS.441

16. dUTP:cytidine 5'-phosphotransferase, EC 2.7.1.48
   dUTP + Cytidine <=> CMP + H+ + dUDP  (cytosol)
   Genes: (bin91.fa_assembly.RAST.CDS.441_mRNA and bin91.fa_assembly.RAST.CDS.441) or (bin91.fa_assembly.RAST.CDS.2194_mRNA and bin91.fa_assembly.RAST.CDS.2194)

17. ATP:dUDP phosphotransferase, EC 2.7.4.6
   ATP + dUDP <=> ADP + dUTP  (cytosol)
   Genes: bin91.fa_assembly.RAST.CDS.2189_mRNA and bin91.fa_assembly.RAST.CDS.2189

18. ATP:dUMP phosphotransferase, EC 2.7.4.9, 2.7.4.4
   ATP + H+ + dUMP <=> ADP + dUDP  (cytosol)
   Genes: bin91.fa_assembly.RAST.CDS.720_mRNA and bin91.fa_assembly.RAST.CDS.720

19. dGTP:cytidine 5'-phosphotransferase, EC 2.7.1.48
   dGTP + Cytidine <=> CMP + H+ + dGDP  (cytosol)
   Genes: (bin91.fa_assembly.RAST.CDS.441_mRNA and bin91.fa_assembly.RAST.CDS.441) or (bin91.fa_assembly.RAST.CDS.2194_mRNA and bin91.fa_assembly.RAST.CDS.2194)

20. ATP:dTDP phosphotransferase, EC 2.7.4.6
   ATP + dTDP <=> ADP + TTP  (cytosol)
   Genes: bin91.fa_assembly.RAST.CDS.2189_mRNA and bin91.fa_assembly.RAST.CDS.2189

21. dTTP:cytidine 5'-phosphotransferase, EC 2.7.1.48
   TTP + Cytidine => CMP + H+ + dTDP  (cytosol)
   Genes: (bin91.fa_assembly.RAST.CDS.441_mRNA and bin91.fa_assembly.RAST.CDS.441) or (bin91.fa_assembly.RAST.CDS.2194_mRNA and bin91.fa_assembly.RAST.CDS.2194)

22. ATP:dTMP phosphotransferase, EC 2.7.4.13, 2.7.4.9, 2.7.4.12
   ATP + H+ + dTMP <=> ADP + dTDP  (cytosol)
   Genes: bin91.fa_assembly.RAST.CDS.720_mRNA and bin91.fa_assembly.RAST.CDS.720

23. UTP:uridine 5'-phosphotransferase, EC 2.7.1.48
   UTP + Uridine => UDP + H+ + UMP  (cytosol)
   Genes: (bin91.fa_assembly.RAST.CDS.441_mRNA and bin91.fa_assembly.RAST.CDS.441) or (bin91.fa_assembly.RAST.CDS.2194_mRNA and bin91.fa_assembly.RAST.CDS.2194)

24. Uridine:phosphate alpha-D-ribosyltransferase, EC 2.4.2.3, 2.4.2.2
   Phosphate + Uridine <=> Uracil + Ribose 1-phosphate  (cytosol)
   Genes: (bin91.fa_assembly.RAST.CDS.127_mRNA and bin91.fa_assembly.RAST.CDS.127) or (bin91.fa_assembly.RAST.CDS.133_mRNA and bin91.fa_assembly.RAST.CDS.133)

25. uracil hydro-lyase (adding D-ribose 5-phosphate;pseudouridine-5'-phosphate-forming), EC 3.2.-.-, 4.2.1.70
   Uracil + ribose-5-phosphate => H2O + Pseudouridine 5'-phosphate  (cytosol)
   Genes: (bin91.fa_assembly.RAST.CDS.250_mRNA and bin91.fa_assembly.RAST.CDS.250) or (bin91.fa_assembly.RAST.CDS.2020_mRNA and bin91.fa_assembly.RAST.CDS.2020)

26. UMP:diphosphate phospho-alpha-D-ribosyltransferase, EC 2.4.2.9
   Uracil + PRPP => PPi + H+ + UMP  (cytosol)
   Genes: bin91.fa_assembly.RAST.CDS.442 and bin91.fa_assembly.RAST.CDS.442_mRNA

27. deoxyuridine:orthophosphate 2-deoxy-D-ribosyltransferase, EC 2.4.2.1, 2.4.2.4, 2.4.2.3, 2.4.2.23
   Phosphate + Deoxyuridine <=> Uracil + deoxyribose-1-phosphate  (cytosol)
   Genes: bin91.fa_assembly.RAST.CDS.131 or (bin91.fa_assembly.RAST.CDS.127_mRNA and bin91.fa_assembly.RAST.CDS.127)

28. thymidine:phosphate deoxy-alpha-D-ribosyltransferase, EC 2.4.2.4, 2.4.2.2
   Phosphate + Thymidine <=> Thymine + deoxyribose-1-phosphate  (cytosol)
   Genes: bin91.fa_assembly.RAST.CDS.127_mRNA and bin91.fa_assembly.RAST.CDS.127

29. Cytidine:orthophosphate alpha-D-ribosyltransferase, EC 2.4.2.2
   Phosphate + Cytidine <=> Cytosine + Ribose 1-phosphate  (cytosol)
   Genes: bin91.fa_assembly.RAST.CDS.127_mRNA and bin91.fa_assembly.RAST.CDS.127

30. Cytosine aminohydrolase, EC 3.5.4.1
   H2O + H+ + Cytosine => NH3 + Uracil  (cytosol)
   Genes: bin91.fa_assembly.RAST.CDS.1344 and bin91.fa_assembly.RAST.CDS.1344_mRNA

31. GTP:uridine 5'-phosphotransferase, EC 2.7.1.48
   GTP + Uridine => GDP + H+ + UMP  (cytosol)
   Genes: bin91.fa_assembly.RAST.CDS.441_mRNA and bin91.fa_assembly.RAST.CDS.441

32. ATP:uridine 5'-phosphotransferase, EC 2.7.1.48
   ATP + Uridine => ADP + H+ + UMP  (cytosol)
   Genes: bin91.fa_assembly.RAST.CDS.441_mRNA and bin91.fa_assembly.RAST.CDS.441

33. dATP:cytidine 5'-phosphotransferase, EC 2.7.1.48
   dATP + Cytidine <=> CMP + H+ + dADP  (cytosol)
   Genes: (bin91.fa_assembly.RAST.CDS.441_mRNA and bin91.fa_assembly.RAST.CDS.441) or (bin91.fa_assembly.RAST.CDS.2194_mRNA and bin91.fa_assembly.RAST.CDS.2194)

34. NADPH:oxidized-thioredoxin oxidoreductase, EC 1.6.4.5, 1.8.1.9
   NADPH + H+ + trdox <=> NADP + trdrd  (cytosol)
   Genes: bin91.fa_assembly.RAST.CDS.1527_mRNA and bin91.fa_assembly.RAST.CDS.1527

35. 2'-Deoxyuridine 5'-triphosphate:oxydized-thioredoxin 2'-oxidoreductase, EC 1.17.4.2
   UTP + trdrd => H2O + dUTP + trdox  (cytosol)
   Genes: bin91.fa_assembly.RAST.CDS.138 and bin91.fa_assembly.RAST.CDS.138_mRNA

36. CTP diphosphohydrolase (diphosphate-forming), EC 3.6.1.65, 3.6.1.-, 3.6.1.8
   H2O + CTP => PPi + CMP + 2 H+  (cytosol)
   Genes: bin91.fa_assembly.RAST.CDS.2400_mRNA and bin91.fa_assembly.RAST.CDS.2400

37. ATP:2'-deoxy-5-hydroxymethylcytidine-5'-diphosphate phosphotransferase, EC 2.7.4.6
   ATP + 2'-Deoxy-5-hydroxymethylcytidine-5'-diphosphate => ADP + 2'-Deoxy-5-hydroxymethylcytidine-5'-triphosphate  (cytosol)
   Genes: bin91.fa_assembly.RAST.CDS.2189_mRNA and bin91.fa_assembly.RAST.CDS.2189

38. 2'-Deoxycytidine 5'-monophosphate phosphohydrolase, EC 3.1.3.-, 3.1.3.5
   H2O + dCMP => Phosphate + Deoxycytidine  (cytosol)
   Genes: (bin91.fa_assembly.RAST.CDS.2216 and bin91.fa_assembly.RAST.CDS.2087_mRNA and bin91.fa_assembly.RAST.CDS.2087 and bin91.fa_assembly.RAST.CDS.2216_mRNA) or (bin91.fa_assembly.RAST.CDS.204_mRNA and bin91.fa_assembly.RAST.CDS.204)

39. Deoxycytidine aminohydrolase, EC 3.5.4.5, 3.5.4.14
   H2O + H+ + Deoxycytidine => NH3 + Deoxyuridine  (cytosol)
   Genes: bin91.fa_assembly.RAST.CDS.452 and bin91.fa_assembly.RAST.CDS.452_mRNA

40. Cytidine-5'-monophosphate phosphohydrolase, EC 3.1.3.5, 3.1.3.91
   H2O + CMP => Phosphate + Cytidine  (cytosol)
   Genes: (bin91.fa_assembly.RAST.CDS.2216 and bin91.fa_assembly.RAST.CDS.2087_mRNA and bin91.fa_assembly.RAST.CDS.2087 and bin91.fa_assembly.RAST.CDS.2216_mRNA) or (bin91.fa_assembly.RAST.CDS.204_mRNA and bin91.fa_assembly.RAST.CDS.204)

41. GTP:cytidine 5'-phosphotransferase, EC 2.7.1.-, 2.7.1.48
   GTP + Cytidine => GDP + CMP + H+  (cytosol)
   Genes: bin91.fa_assembly.RAST.CDS.441_mRNA and bin91.fa_assembly.RAST.CDS.441

42. ATP:cytidine 5'-phosphotransferase, EC 2.7.1.213, 2.7.1.-, 2.7.1.48
   ATP + Cytidine => ADP + CMP + H+  (cytosol)
   Genes: bin91.fa_assembly.RAST.CDS.441_mRNA and bin91.fa_assembly.RAST.CDS.441

43. UTP:cytidine 5'-phosphotransferase, EC 2.7.1.48
   UTP + Cytidine => UDP + CMP + H+  (cytosol)
   Genes: bin91.fa_assembly.RAST.CDS.441_mRNA and bin91.fa_assembly.RAST.CDS.441

44. Cytidine aminohydrolase, EC 3.5.4.5
   H2O + H+ + Cytidine => NH3 + Uridine  (cytosol)
   Genes: bin91.fa_assembly.RAST.CDS.452 and bin91.fa_assembly.RAST.CDS.452_mRNA

45. 5-Methylcytosine aminohydrolase, EC 3.5.4.1
   H2O + H+ + 5-Methylcytosine => NH3 + Thymine  (cytosol)
   Genes: bin91.fa_assembly.RAST.CDS.1344 and bin91.fa_assembly.RAST.CDS.1344_mRNA

46. P1,P4-bis(5'-uridyl)-tetraphosphate uridylohydrolase, EC 3.6.1.17
   H2O + UppppU => UTP + H+ + UMP  (cytosol)
   Genes: bin91.fa_assembly.RAST.CDS.713_mRNA and bin91.fa_assembly.RAST.CDS.713

47. Uridine triphosphate pyrophosphohydrolase, EC 3.6.1.19, 3.6.1.8
   H2O + UTP => PPi + 2 H+ + UMP  (cytosol)
   Genes: bin91.fa_assembly.RAST.CDS.2400_mRNA and bin91.fa_assembly.RAST.CDS.2400

48. ATP:UDP phosphotransferase, EC 2.7.4.6
   ATP + UDP <=> ADP + UTP  (cytosol)
   Genes: bin91.fa_assembly.RAST.CDS.2189_mRNA and bin91.fa_assembly.RAST.CDS.2189

49. UTP:L-glutamine amido-ligase (ADP-forming), EC 6.3.4.2
   H2O + ATP + L-Glutamine + UTP => ADP + Phosphate + L-Glutamate + CTP + 2 H+  (cytosol)

50. hydrogen-carbonate:L-glutamine amido-ligase (ADP-forming, carbamate-phosphorylating), EC 6.3.5.5
   H2O + 2 ATP + L-Glutamine + H2CO3 => 2 ADP + Phosphate + L-Glutamate + 2 H+ + Carbamoylphosphate  (cytosol)
   Genes: bin91.fa_assembly.RAST.CDS.535 and bin91.fa_assembly.RAST.CDS.534_mRNA and bin91.fa_assembly.RAST.CDS.535_mRNA and bin91.fa_assembly.RAST.CDS.534

51. Carbamoyl-phosphate:L-aspartate carbamoyltransferase, EC 2.1.3.2
   L-Aspartate + Carbamoylphosphate => Phosphate + H+ + N-Carbamoyl-L-aspartate  (cytosol)

52. (S)-Dihydroorotate amidohydrolase, EC 3.5.2.3
   N-Carbamoyl-L-aspartate + H+ => S-Dihydroorotate + H2O  (cytosol)

53. 5,6-Dihydrouracil amidohydrolase, EC 3.5.2.2
   H2O + Hydrouracil => H+ + 3-Ureidopropanoate  (cytosol)
   Genes: bin91.fa_assembly.RAST.CDS.1532

54. 2'-Deoxyuridine 5'-monophosphate phosphohydrolase, EC 3.1.3.5
   H2O + dUMP => Phosphate + Deoxyuridine  (cytosol)
   Genes: (bin91.fa_assembly.RAST.CDS.2216 and bin91.fa_assembly.RAST.CDS.2087_mRNA and bin91.fa_assembly.RAST.CDS.2087 and bin91.fa_assembly.RAST.CDS.2216_mRNA) or (bin91.fa_assembly.RAST.CDS.204_mRNA and bin91.fa_assembly.RAST.CDS.204)

55. 5,6-Dihydrothymine amidohydrolase, EC 3.5.2.2
   H2O + Dihydrothymine => H+ + 3-Ureidoisobutyrate  (cytosol)
   Genes: bin91.fa_assembly.RAST.CDS.1532

56. Orotidine-5'-phosphate:diphosphate phospho-alpha-D-ribosyl-transferase, EC 2.4.2.10
   Orotate + PRPP => PPi + H+ + Orotidylic acid  (cytosol)

57. orotidine-5'-phosphate carboxy-lyase (UMP-forming), EC 4.1.1.23
   Orotidylic acid + H+ => CO2 + UMP  (cytosol)

58. 5,10-methylenetetrahydrofolate,NADPH:dUMP C-methyltransferase, EC 2.1.1.148
   5-10-Methylenetetrahydrofolate + dUMP + FADH2 => FAD + H+ + Tetrahydrofolate + dTMP  (cytosol)

59. Thymidylate 5'-phosphohydrolase, EC 3.1.3.35, 3.1.3.5
   H2O + dTMP => Phosphate + Thymidine  (cytosol)
   Genes: (bin91.fa_assembly.RAST.CDS.2216 and bin91.fa_assembly.RAST.CDS.2087_mRNA and bin91.fa_assembly.RAST.CDS.2087 and bin91.fa_assembly.RAST.CDS.2216_mRNA) or (bin91.fa_assembly.RAST.CDS.204_mRNA and bin91.fa_assembly.RAST.CDS.204)

Subsystem: Pyrimidine metabolism